One subsystem of Salmonella_consensus_build_1 - 99287 (wbryant/incognito), a genome-scale metabolic model of Salmonella enterica subsp. enterica serovar Typhimurium str. LT2: 12 reactions and 15 genes.

reaction | equation | compartment | EC | gene rule | PMID
S adenosylhomocysteine nucleosidase | H2O + S-Adenosyl-L-homocysteine → Adenine + S-Ribosyl-L-homocysteine | cytosol | 3.2.2.9 | pfs | -
S ribosylhomocysteine cleavage enzyme | S-Ribosyl-L-homocysteine → L-Homocysteine + 4-5-dihydroxy-2-3-pentanedione | cytosol | 4.4.1.21 | luxS | -
4 5 dihydroxy 2 3 pentanedione cyclization spontaneous | 4-5-dihydroxy-2-3-pentanedione → H2O + 4-hydroxy-5-methyl-3-2H-furanone | cytosol | - | none (spontaneous) | -
methionine synthase | L-Homocysteine + 5-Methyltetrahydrofolate → H + 5-6-7-8-Tetrahydrofolate + L-Methionine | cytosol | 2.1.1.13 | metH or metE | -
methionine adenosyltransferase | H2O + ATP + L-Methionine → Phosphate + Diphosphate + S-Adenosyl-L-methionine | cytosol | 2.5.1.6 | metK | -
methionine oxidation spontaneous | Hydrogen-peroxide + L-Methionine → H2O + L-Methionine-Sulfoxide | cytosol | - | none (spontaneous) | -
L methionine S oxide reductase | Reduced-thioredoxin + L-Methionine-Sulfoxide → H2O + L-Methionine + Oxidized-thioredoxin | cytosol | 1.8.4.13, 1.8.4.14 | (msrA and trxC) or (msrA and trxA) | -
methionine oxidation 2 spontaneous | Hydrogen-peroxide + L-Methionine → H2O + L-methionine-R-sulfoxide | cytosol | - | none (spontaneous) | -
L methionine R sulfoxide reductase | Reduced-thioredoxin + L-methionine-R-sulfoxide → H2O + L-Methionine + Oxidized-thioredoxin | cytosol | 1.8.4.14 | (yeaA and trxC) or (yeaA and trxA) | -
homoserine O succinyltransferase | Succinyl-CoA + L-Homoserine → Coenzyme-A + O-Succinyl-L-homoserine | cytosol | 2.3.1.46 | metA | -
O succinylhomoserine lyase L cysteine | L-Cysteine + O-Succinyl-L-homoserine → H + Succinate + L-Cystathionine | cytosol | 2.5.1.48 | metB or STM3624A | -
cystathionine b lyase | H2O + L-Cystathionine → Ammonium + Pyruvate + L-Homocysteine | cytosol | 4.4.1.8 | malY or metC or STM1557 | -

Subsystem: Methionine Metabolism